output_orthofinder_from_IAI1 (PaulineGHG/aucomana): adenosylcobinamide-GDP salvage from cobinamide I
Organism: an organism or community that the file does not name
4 reactions and 2 genes.

- 2 ATP + 2 [corrinoid adenosyltranferase]-cob(I)inamide → 2 adenosylcobinamide + 2 triphosphate + 2 a in the cytosol. cob(I)alamin adenolsyltransferase/cobinamide ATP-dependent adenolsyltransferase, encoded by LF82_0253.
- adenosylcobinamide + ATP → H+ + adenosyl-cobinamide phosphate + ADP in the cytosol. bifunctional cobinamide kinase and cobinamide phosphate guanylyltransferase, encoded by LF82_0337.
- H+ + adenosyl-cobinamide phosphate + GTP → adenosylcobinamide-GDP + diphosphate in the cytosol. bifunctional cobinamide kinase and cobinamide phosphate guanylyltransferase, encoded by LF82_0337.
- cob(II)inamide + a → [corrinoid adenosyltranferase]-cob(II)inamide in the cytosol. cob(I)alamin adenolsyltransferase/cobinamide ATP-dependent adenolsyltransferase, encoded by LF82_0253.